# Galactose metabolism - Geobacter sp. 60473
KEGG pathway gec00052
Organism: Geobacter sp. 60473 (Prokaryotes > Bacteria > Thermodesulfobacteriota > Geobacter)
The steps and any description are KEGG's general ones. This genome's genes are matched to them by orthology.
Only part of this genome's gene assignments is listed here.
Class: Metabolism > Carbohydrate metabolism

Galactose degradation, Leloir pathway, galactose => alpha-D-glucose-1P (module M00632, partly present)
1. D-Galactose => alpha-D-Galactose. Reaction R10619.
2. alpha-D-Galactose => alpha-D-Galactose 1-phosphate. Reaction R01092.
3. alpha-D-Galactose 1-phosphate + UDP-glucose <=> UDP-alpha-D-galactose + D-Glucose 1-phosphate. UDP-glucose + alpha-D-Galactose 1-phosphate <=> D-Glucose 1-phosphate + UDP-alpha-D-galactose (R00955, EC 2.7.7.12). Catalysed by UDPglucose--hexose-1-phosphate uridylyltransferase: galT (GEO60473_26660).
4. UDP-alpha-D-galactose <=> UDP-glucose. UDP-glucose <=> UDP-alpha-D-galactose (R00291, EC 5.1.3.2). Catalysed by UDP-glucose 4-epimerase: galE (GEO60473_07110).

Further reactions
  D-Tagatose 6-phosphate <=> D-Tagatose 1,6-bisphosphate. D-Tagatose 6-phosphate + ATP <=> D-Tagatose 1,6-bisphosphate + ADP (R03236, EC 2.7.1.11). Catalysed by 6-phosphofructokinase 1: pfkA (GEO60473_15130).
  D-Tagatose 6-phosphate <=> D-Tagatose 1,6-bisphosphate. CTP + D-Tagatose 6-phosphate <=> CDP + D-Tagatose 1,6-bisphosphate (R03237, EC 2.7.1.11). Catalysed by 6-phosphofructokinase 1: pfkA.
  D-Tagatose 6-phosphate <=> D-Tagatose 1,6-bisphosphate. UTP + D-Tagatose 6-phosphate <=> UDP + D-Tagatose 1,6-bisphosphate (R03238, EC 2.7.1.11). Catalysed by 6-phosphofructokinase 1: pfkA.
  D-Tagatose 6-phosphate <=> D-Tagatose 1,6-bisphosphate. ITP + D-Tagatose 6-phosphate <=> IDP + D-Tagatose 1,6-bisphosphate (R03239, EC 2.7.1.11). Catalysed by 6-phosphofructokinase 1: pfkA.
  alpha-D-Glucose <=> alpha-D-Glucose 6-phosphate. ATP + alpha-D-Glucose <=> ADP + alpha-D-Glucose 6-phosphate (R01786, EC 2.7.1.2). Catalysed by glucokinase: GEO60473_11330.
  D-Glucose 1-phosphate <=> UDP-glucose. UTP + D-Glucose 1-phosphate <=> Diphosphate + UDP-glucose (R00289, EC 2.7.7.9). Catalysed by UTP--glucose-1-phosphate uridylyltransferase: galU (GEO60473_20290).

Modules complete in this genome
  UDP-Galf biosynthesis, UDP-Glc => UDP-Galf (M01004)
